A KEGG organism pathway
Organism: Klebsiella variicola At-22 (Prokaryotes > Bacteria > Enterobacteria > Klebsiella)
Genes are placed on KEGG's reference pathway by orthology. The organism may not use every step.

[Genes]
* Kvar_1171: ribonuclease III [K03685; EC 3.1.26.3]
* Kvar_4692: Exonuclease RNase T and DNA polymerase III [K13288; EC 3.1.-.-]

The pathway described above: Ribosome biogenesis in eukaryotes - Klebsiella variicola At-22
KEGG pathway kva03008
Class: Genetic Information Processing > Translation
